Sphingolipid metabolism in Lactiplantibacillus plantarum
Subsystem of Lactobacillus plantarum strain T10 (Tjmoutinho/Lactobacillus), a genome-scale metabolic model of Lactiplantibacillus plantarum. It holds 5 reactions and 4 genes.
The model file names no subsystems; reactions are grouped by the subsystem or pathway that their identifiers have in BiGG, VMH, KEGG or MetaCyc, so a group may be only a fragment of its pathway.

1. beta-D-Galactosyl-1,4-beta-D-glucosylceramide galactohydrolase (rxn11567_c), EC 3.2.1.23
   H2O + LacCer <-> Galactose + Glucocerebroside  (cytosol)
   Genes: 1590_._327_._peg_._2922

2. beta-D-Galactosyl-1,4-beta-D-glucosylceramide galactohydrolase (rxn02409_c), EC 3.2.1.23
   H2O + LacCer <-> beta D-Galactose + Glucocerebroside  (cytosol)
   Genes: 1590_._327_._peg_._2922

3. Sphingomyelin cholinephosphohydrolase (rxn01844_c), EC 3.1.4.12
   H2O + Sphingomyelin <-> H+ + Ceramide + Phosphocholine  (cytosol)
   Genes: 1590_._327_._peg_._2176

4. Acylneuraminyl hydrolase (rxn02821_c), EC 3.2.1.18
   Neu5Ac + Cerebroside <-> H2O + GM4  (cytosol)
   Genes: 1590_._327_._peg_._620

5. CDPcholine:sphingosine cholinephosphotransferase (rxn01414_c), EC 2.7.8.10
   CDPcholine + Sphingoid <-> CMP + H+ + Sphingosyl-phosphocholine  (cytosol)
   Genes: 1590_._327_._peg_._100